One subsystem of ECOR11_model (tsuruubi/ECORMA), a genome-scale metabolic model of an organism or community that the file does not name: 357 reactions and 337 genes (part 2 of 3).
The model file names no subsystems; reactions are grouped by the subsystem or pathway that their identifiers have in BiGG, VMH, KEGG or MetaCyc, so a group may be only a fragment of its pathway.

124. D-galactarte transport via proton symport, reversible (periplasm)
   D-Galactarate [periplasm] + H+ [periplasm] -> D-Galactarate [cytosol] + H+ [cytosol]
   Genes: ECOR11_cds_0328 or ECOR11_cds_1249 or ECOR11_cds_1575
   MetaNetX MNXR99962

125. Galactitol transport via PEP:Pyr PTS (periplasm)
   Galactitol [periplasm] + Phosphoenolpyruvate [cytosol] -> Galactitol 1-phosphate [cytosol] + Pyruvate [cytosol]
   Genes: (ECOR11_cds_0175 and ECOR11_cds_0176 and ECOR11_cds_4306) or (ECOR11_cds_0175 and ECOR11_cds_0176 and ECOR11_cds_4205 and ECOR11_cds_4206) or (ECOR11_cds_0175 and ECOR11_cds_0176 and ECOR11_cds_4306 and ECOR11_cds_4307) or (ECOR11_cds_0175 and ECOR11_cds_0176 and ECOR11_cds_4204 and ECOR11_cds_4205 and ECOR11_cds_4206)
   MetaNetX MNXR100018

126. D-galacturonate transport via proton symport, reversible (periplasm)
   D-Galacturonate [periplasm] + H+ [periplasm] -> D-Galacturonate [cytosol] + H+ [cytosol]
   Genes: ECOR11_cds_0926 or ECOR11_cds_1279 or (ECOR11_cds_2567 and ECOR11_cds_3110)
   MetaNetX MNXR100020

127. D-galactose transport via ABC system (periplasm), EC 3.6.3.17
   ATP [cytosol] + D-Galactose [periplasm] + H2O [cytosol] -> ADP [cytosol] + D-Galactose [cytosol] + H+ [cytosol] + Phosphate [cytosol]
   Genes: ECOR11_cds_0047 or (ECOR11_cds_0429 and ECOR11_cds_0431) or (ECOR11_cds_2596 and ECOR11_cds_2597) or (ECOR11_cds_0429 and ECOR11_cds_0430 and ECOR11_cds_0431) or (ECOR11_cds_2595 and ECOR11_cds_2597 and ECOR11_cds_2598) or (ECOR11_cds_2595 and ECOR11_cds_2596 and ECOR11_cds_2597 and ECOR11_cds_2598)
   MetaNetX MNXR100023

128. D-galactose transport in via proton symport (periplasm)
   D-Galactose [periplasm] + H+ [periplasm] -> D-Galactose [cytosol] + H+ [cytosol]
   Genes: ECOR11_cds_3095
   Rhea 29019, 29020; MetaNetX MNXR100026

129. D-Glucosamine 6-phosphate transport via phosphate antiport (periplasm)
   D-Glucosamine 6-phosphate [periplasm] + 2 Phosphate [cytosol] -> D-Glucosamine 6-phosphate [cytosol] + 2 Phosphate [periplasm]
   Genes: ECOR11_cds_3229
   MetaNetX MNXR100032

130. D-glucosamine transport via PEP:Pyr PTS (periplasm)
   D-Glucosamine [periplasm] + Phosphoenolpyruvate [cytosol] -> D-Glucosamine 6-phosphate [cytosol] + Pyruvate [cytosol]
   Genes: ECOR11_cds_0176 or (ECOR11_cds_0175 and ECOR11_cds_0176 and ECOR11_cds_2181 and ECOR11_cds_2182 and ECOR11_cds_2183)
   MetaNetX MNXR100034

131. D-gluconate transport via proton symport, reversible (periplasm)
   D-Gluconate [periplasm] + H+ [periplasm] -> D-Gluconate [cytosol] + H+ [cytosol]
   Genes: ECOR11_cds_0222 or ECOR11_cds_2397 or ECOR11_cds_2416 or ECOR11_cds_2632 or ECOR11_cds_4357
   Rhea 28831, 28832; MetaNetX MNXR100209

132. D-glucarate transport via proton symport, reversible (periplasm)
   D-Glucarate [periplasm] + H+ [periplasm] -> D-Glucarate [cytosol] + H+ [cytosol]
   Genes: ECOR11_cds_0328 or ECOR11_cds_1249 or ECOR11_cds_1575
   MetaNetX MNXR100221

133. D-glucuronate transport via proton symport, reversible (periplasm)
   D-Glucuronate [periplasm] + H+ [periplasm] -> D-Glucuronate [cytosol] + H+ [cytosol]
   Genes: ECOR11_cds_0926 or ECOR11_cds_1279 or ECOR11_cds_3606 or (ECOR11_cds_2567 and ECOR11_cds_3110)
   Rhea 28955, 28956; MetaNetX MNXR100234

134. D-glucose transport via ABC system (periplasm), EC 3.6.3.17
   ATP [cytosol] + D-Glucose [periplasm] + H2O [cytosol] -> ADP [cytosol] + D-Glucose [cytosol] + H+ [cytosol] + Phosphate [cytosol]
   Genes: ECOR11_cds_0047 or (ECOR11_cds_0429 and ECOR11_cds_0431) or (ECOR11_cds_0429 and ECOR11_cds_0430 and ECOR11_cds_0431)
   MetaNetX MNXR100236

135. D-glucose transport via PEP:Pyr PTS (periplasm)
   D-Glucose [periplasm] + Phosphoenolpyruvate [cytosol] -> D-Glucose 6-phosphate [cytosol] + Pyruvate [cytosol]
   Genes: ECOR11_cds_0176 or (ECOR11_cds_0174 and ECOR11_cds_0176) or (ECOR11_cds_0174 and ECOR11_cds_0175 and ECOR11_cds_0176) or (ECOR11_cds_0174 and ECOR11_cds_0176 and ECOR11_cds_1715) or (ECOR11_cds_0174 and ECOR11_cds_0175 and ECOR11_cds_0176 and ECOR11_cds_1179) or (ECOR11_cds_0174 and ECOR11_cds_0175 and ECOR11_cds_0176 and ECOR11_cds_1715) or (ECOR11_cds_0175 and ECOR11_cds_0176 and ECOR11_cds_2181 and ECOR11_cds_2182 and ECOR11_cds_2183)
   MetaNetX MNXR100237

136. D-glucose transport in via proton symport (periplasm)
   D-Glucose [periplasm] + H+ [periplasm] -> D-Glucose [cytosol] + H+ [cytosol]
   Genes: ECOR11_cds_3095
   MetaNetX MNXR100238

137. L-glutamine transport via ABC system (periplasm), EC 3.6.3.21
   ATP [cytosol] + L-Glutamine [periplasm] + H2O [cytosol] -> ADP [cytosol] + L-Glutamine [cytosol] + H+ [cytosol] + Phosphate [cytosol]
   Genes: ECOR11_cds_3733 or (ECOR11_cds_0961 and ECOR11_cds_0962 and ECOR11_cds_0963)
   Rhea 29895, 29896; MetaNetX MNXR100258

138. L-glutamate transport via ABC system (periplasm), EC 3.6.3.21
   ATP [cytosol] + L-Glutamate [periplasm] + H2O [cytosol] -> ADP [cytosol] + L-Glutamate [cytosol] + H+ [cytosol] + Phosphate [cytosol]
   Genes: (ECOR11_cds_2641 and ECOR11_cds_2642 and ECOR11_cds_2643) or (ECOR11_cds_2848 and ECOR11_cds_2849 and ECOR11_cds_2850) or (ECOR11_cds_2847 and ECOR11_cds_2848 and ECOR11_cds_2849 and ECOR11_cds_2850)
   Rhea 29035, 29036; MetaNetX MNXR100299

139. 4-aminobutyrate/glutamate antiport (periplasm)
   4-Aminobutanoate [cytosol] + L-Glutamate [periplasm] <-> 4-Aminobutanoate [periplasm] + L-Glutamate [cytosol]
   Genes: ECOR11_cds_4075
   Rhea 28919, 28920; MetaNetX MNXR100276

140. 4-aminobutyrate transport in via proton symport (periplasm)
   4-Aminobutanoate [periplasm] + H+ [periplasm] -> 4-Aminobutanoate [cytosol] + H+ [cytosol]
   Genes: ECOR11_cds_1456
   Rhea 28915, 28916; MetaNetX MNXR94994

141. L-glutamate transport via proton symport, reversible (periplasm)
   L-Glutamate [periplasm] + H+ [periplasm] -> L-Glutamate [cytosol] + H+ [cytosol]
   Genes: ECOR11_cds_2278
   MetaNetX MNXR100300

142. Na+/glutamate symport (periplasm)
   L-Glutamate [periplasm] + Sodium [periplasm] -> L-Glutamate [cytosol] + Sodium [cytosol]
   Genes: ECOR11_cds_3485
   Rhea 29031, 29032; MetaNetX MNXR100285

143. Glyceraldehyde facilitated diffusion (periplasm)
   D-Glyceraldehyde [periplasm] <-> D-Glyceraldehyde [cytosol]
   Genes: ECOR11_cds_3589
   MetaNetX MNXR100311

144. Sn-Glycerol 2-phosphate transport via ABC system (periplasm)
   ATP [cytosol] + Glycerol 2-phosphate [periplasm] + H2O [cytosol] -> ADP [cytosol] + Glycerol 2-phosphate [cytosol] + H+ [cytosol] + Phosphate [cytosol]
   Genes: ECOR11_cds_2383 and ECOR11_cds_2384 and ECOR11_cds_2385 and ECOR11_cds_2386
   Rhea 34759, 34760; MetaNetX MNXR100318

145. Sn-Glycerol 3-phosphate transport via ABC system (periplasm), EC 3.6.3.20
   ATP [cytosol] + Glycerol 3-phosphate [periplasm] + H2O [cytosol] -> ADP [cytosol] + Glycerol 3-phosphate [cytosol] + H+ [cytosol] + Phosphate [cytosol]
   Genes: ECOR11_cds_2953 or (ECOR11_cds_2383 and ECOR11_cds_2384) or (ECOR11_cds_2383 and ECOR11_cds_2384 and ECOR11_cds_2385) or (ECOR11_cds_2383 and ECOR11_cds_2384 and ECOR11_cds_2385 and ECOR11_cds_2386)
   Rhea 21668, 21669; MetaNetX MNXR100320

146. Glycerol-3-phosphate : phosphate antiporter (periplasm)
   Glycerol 3-phosphate [periplasm] + Phosphate [cytosol] -> Glycerol 3-phosphate [cytosol] + Phosphate [periplasm]
   Genes: ECOR11_cds_0335
   Rhea 29015, 29016; MetaNetX MNXR100321

147. D-glycerate transport via proton symport, reversible (periplasm)
   (R)-Glycerate [periplasm] + H+ [periplasm] -> (R)-Glycerate [cytosol] + H+ [cytosol]
   Genes: ECOR11_cds_1249 or ECOR11_cds_1575
   MetaNetX MNXR100322

148. Glycolate transport via proton symport, reversible (periplasm)
   Glycolate [periplasm] + H+ [periplasm] -> Glycolate [cytosol] + H+ [cytosol]
   Genes: ECOR11_cds_1406 or ECOR11_cds_3535
   Rhea 29411, 29412; MetaNetX MNXR100334

149. Glycolate transport via sodium symport (periplasm)
   Glycolate [periplasm] + Sodium [periplasm] -> Glycolate [cytosol] + Sodium [cytosol]
   Genes: ECOR11_cds_2290
   MetaNetX MNXR100335

150. Glycerol transport via channel (periplasm)
   Glycerol [cytosol] <-> Glycerol [periplasm]
   Genes: ECOR11_cds_3589 (can also be spontaneous)
   Rhea 29675, 29676; MetaNetX MNXR100343

151. Guanine transport in via proton symport (periplasm)
   Guanine [periplasm] + H+ [periplasm] -> Guanine [cytosol] + H+ [cytosol]
   Genes: ECOR11_cds_3484
   MetaNetX MNXR100466

152. Guanine transport via diffusion (periplasm)
   Guanine [periplasm] <-> Guanine [cytosol]
   Genes: ECOR11_cds_2293 or ECOR11_cds_3033
   MetaNetX MNXR100465

153. H2O transport via diffusion (periplasm)
   H2O [periplasm] <-> H2O [cytosol]
   Genes: ECOR11_cds_0895 (can also be spontaneous)
   Rhea 29667, 29668; MetaNetX MNXR98641

154. H2s transport (periplasm)
   Hydrogen sulfide [cytosol] -> Hydrogen sulfide [periplasm]
   Genes: none (spontaneous)
   MetaNetX MNXR100494

155. Hydrogen transport diffusion (periplasm)
   Hydrogen [periplasm] <-> Hydrogen [cytosol]
   Genes: none (spontaneous)
   MetaNetX MNXR100495

156. 3-hydroxycinnamic acid transport via proton symport, reversible (periplasm)
   3-hydroxycinnamic acid [periplasm] + H+ [periplasm] -> 3-hydroxycinnamic acid [cytosol] + H+ [cytosol]
   Genes: ECOR11_cds_1954
   MetaNetX MNXR100570

157. Hexanoate transport via proton symport, reversible (periplasm)
   H+ [periplasm] + Hexanoate (n-C6:0) [periplasm] -> H+ [cytosol] + Hexanoate (n-C6:0) [cytosol]
   Genes: ECOR11_cds_0350
   MetaNetX MNXR100622

158. Mercury  Hg2  transport via diffusion  periplasm to cytoplasm
   Mercury charged 2 [periplasm] -> Mercury charged 2 [cytosol]

159. L-histidine transport via ABC system (periplasm), EC 3.6.3.21
   ATP [cytosol] + H2O [cytosol] + L-Histidine [periplasm] -> ADP [cytosol] + H+ [cytosol] + L-Histidine [cytosol] + Phosphate [cytosol]
   Genes: (ECOR11_cds_0264 and ECOR11_cds_0266 and ECOR11_cds_0267) or (ECOR11_cds_2641 and ECOR11_cds_2642 and ECOR11_cds_2643) or (ECOR11_cds_0264 and ECOR11_cds_0265 and ECOR11_cds_0266 and ECOR11_cds_0267)
   Rhea 29891, 29892; MetaNetX MNXR100644

160. L-histidine reversible transport via proton symport (periplasm)
   H+ [periplasm] + L-Histidine [periplasm] -> H+ [cytosol] + L-Histidine [cytosol]
   Genes: ECOR11_cds_0565 or ECOR11_cds_2363
   Rhea 37047, 37048; MetaNetX MNXR100645

161. L-homoserineserine efflux via proton symport
   H+ [periplasm] + L-Homoserine [cytosol] -> H+ [cytosol] + L-Homoserine [periplasm]
   Genes: ECOR11_cds_0958 or ECOR11_cds_3420
   Rhea 29003, 29004; MetaNetX MNXR100676

162. 3-(3-hydroxyphenyl)propionate transport via proton symport, reversible (periplasm)
   3-(3-hydroxy-phenyl)propionate [periplasm] + H+ [periplasm] -> 3-(3-hydroxy-phenyl)propionate [cytosol] + H+ [cytosol]
   Genes: ECOR11_cds_1954
   Rhea 28907, 28908; MetaNetX MNXR100696

163. Hypoxanthine transport (periplasm)
   Hypoxanthine [periplasm] <-> Hypoxanthine [cytosol]
   Genes: ECOR11_cds_2293 or ECOR11_cds_3033
   MetaNetX MNXR100749

164. Isocitrate transport periplasm
   Isocitrate [periplasm] -> Isocitrate [cytosol]
   MetaNetX MNXR100788

165. L-idonate transport via proton symport, reversible (periplasm), EC 3.6.3
   H+ [periplasm] + L-Idonate [periplasm] -> H+ [cytosol] + L-Idonate [cytosol]
   Genes: ECOR11_cds_2632
   Rhea 29571, 29572; MetaNetX MNXR100803

166. Indole transport via proton symport, irreversible (periplasm)
   H+ [periplasm] + Indole [periplasm] -> H+ [cytosol] + Indole [cytosol]
   Genes: ECOR11_cds_4011 or ECOR11_cds_4136 or (ECOR11_cds_1339 and ECOR11_cds_2648) or (ECOR11_cds_4136 and ECOR11_cds_4137) or (ECOR11_cds_1339 and ECOR11_cds_2647 and ECOR11_cds_2648)
   Rhea 29227, 29228; MetaNetX MNXR100835

167. Indole transport via proton symport, reversible (periplasm)
   H+ [periplasm] + Indole [periplasm] -> H+ [cytosol] + Indole [cytosol]
   Genes: ECOR11_cds_2755
   Rhea 29227, 29228; MetaNetX MNXR100835

168. Na+/myo-inositol symporter (periplasm)
   Myo-Inositol [periplasm] + Sodium [periplasm] -> Myo-Inositol [cytosol] + Sodium [cytosol]
   Genes: ECOR11_cds_3247
   MetaNetX MNXR100840

169. Isethionate transport via ABC system (periplasm)
   ATP [cytosol] + H2O [cytosol] + Isethionic acid [periplasm] -> ADP [cytosol] + H+ [cytosol] + Isethionic acid [cytosol] + Phosphate [cytosol]
   Genes: ECOR11_cds_0834 or ECOR11_cds_0836 or ECOR11_cds_1942 or (ECOR11_cds_0834 and ECOR11_cds_0836) or (ECOR11_cds_0834 and ECOR11_cds_0837) or (ECOR11_cds_0834 and ECOR11_cds_0836 and ECOR11_cds_0837) or (ECOR11_cds_1942 and ECOR11_cds_1943 and ECOR11_cds_1944)
   MetaNetX MNXR100880

170. L-alanyl-D-glutamate transport in via proton symport (periplasm)
   L-alanine-D-glutamate [periplasm] + H+ [periplasm] -> L-alanine-D-glutamate [cytosol] + H+ [cytosol]
   Genes: ECOR11_cds_1163 or ECOR11_cds_2222 or ECOR11_cds_3869 or ECOR11_cds_4116
   Rhea 35123, 35124; MetaNetX MNXR101004

171. L-alanyl-L-glutamate transport in via proton symport (periplasm)
   L-alanine-L-glutamate [periplasm] + H+ [periplasm] -> L-alanine-L-glutamate [cytosol] + H+ [cytosol]
   Genes: ECOR11_cds_1163 or ECOR11_cds_2222 or ECOR11_cds_3869 or ECOR11_cds_4116
   Rhea 35131, 35132; MetaNetX MNXR101006

172. Lipoate transport via proton symport (periplasm)
   H+ [periplasm] + Lipoate [periplasm] -> H+ [cytosol] + Lipoate [cytosol]
   MetaNetX MNXR101091

173. L-Lyxose transport via proton symport (periplasm)
   H+ [periplasm] + L-Lyxose [periplasm] -> H+ [cytosol] + L-Lyxose [cytosol]
   Genes: ECOR11_cds_3609
   MetaNetX MNXR101271

174. L-lactate reversible transport via proton symport (periplasm)
   H+ [periplasm] + L-Lactate [periplasm] -> H+ [cytosol] + L-Lactate [cytosol]
   Genes: ECOR11_cds_1406 or ECOR11_cds_3535
   Rhea 29415, 29416; MetaNetX MNXR101277

175. D-Malate transport via proton symport (2 H) (periplasm)
   2 H+ [periplasm] + D-Malate [periplasm] -> 2 H+ [cytosol] + D-Malate [cytosol]
   Genes: ECOR11_cds_3383
   Rhea 28715, 28716; MetaNetX MNXR101340

176. Maltohexaose transport via ABC system (periplasm)
   ATP [cytosol] + H2O [cytosol] + Maltohexaose [periplasm] -> ADP [cytosol] + H+ [cytosol] + Maltohexaose [cytosol] + Phosphate [cytosol]
   Genes: (ECOR11_cds_1037 and ECOR11_cds_2331) or (ECOR11_cds_2327 and ECOR11_cds_2329 and ECOR11_cds_2330 and ECOR11_cds_2331)
   MetaNetX MNXR101353

177. Maltopentaose transport via ABC system (periplasm)
   ATP [cytosol] + H2O [cytosol] + Maltopentaose [periplasm] -> ADP [cytosol] + H+ [cytosol] + Maltopentaose [cytosol] + Phosphate [cytosol]
   Genes: (ECOR11_cds_1037 and ECOR11_cds_2331) or (ECOR11_cds_2327 and ECOR11_cds_2329 and ECOR11_cds_2330 and ECOR11_cds_2331)
   MetaNetX MNXR101355

178. Maltotriose transport via ABC system (periplasm), EC 3.6.3
   ATP [cytosol] + H2O [cytosol] + Maltotriose [periplasm] -> ADP [cytosol] + H+ [cytosol] + Maltotriose [cytosol] + Phosphate [cytosol]
   Genes: (ECOR11_cds_1037 and ECOR11_cds_2331) or (ECOR11_cds_2327 and ECOR11_cds_2329 and ECOR11_cds_2330 and ECOR11_cds_2331)
   MetaNetX MNXR101358

179. Maltotetraose transport via ABC system (periplasm), EC 3.6.3
   ATP [cytosol] + H2O [cytosol] + Maltotetraose [periplasm] -> ADP [cytosol] + H+ [cytosol] + Maltotetraose [cytosol] + Phosphate [cytosol]
   Genes: (ECOR11_cds_1037 and ECOR11_cds_2331) or (ECOR11_cds_2327 and ECOR11_cds_2329 and ECOR11_cds_2330 and ECOR11_cds_2331)
   MetaNetX MNXR101360

180. Maltose transport via ABC system (periplasm), EC 3.6.3.19
   ATP [cytosol] + H2O [cytosol] + Maltose [periplasm] -> ADP [cytosol] + H+ [cytosol] + Maltose [cytosol] + Phosphate [cytosol]
   Genes: (ECOR11_cds_1037 and ECOR11_cds_2331) or (ECOR11_cds_2327 and ECOR11_cds_2329 and ECOR11_cds_2330 and ECOR11_cds_2331)
   Rhea 22132, 22133; MetaNetX MNXR101362

181. Maltose transport via PEP:Pyr PTS (periplasm)
   Maltose [periplasm] + Phosphoenolpyruvate [cytosol] -> Maltose 6'-phosphate [cytosol] + Pyruvate [cytosol]
   Genes: (ECOR11_cds_0174 and ECOR11_cds_0176) or (ECOR11_cds_0174 and ECOR11_cds_0175 and ECOR11_cds_0176) or (ECOR11_cds_0174 and ECOR11_cds_0175 and ECOR11_cds_0176 and ECOR11_cds_1179)
   MetaNetX MNXR101363

182. Malate transport via proton symport (2 H) (periplasm)
   2 H+ [periplasm] + L-Malate [periplasm] -> 2 H+ [cytosol] + L-Malate [cytosol]
   Genes: ECOR11_cds_3383
   Rhea 29339, 29340; MetaNetX MNXR101370

183. Malate transport via proton symport (3 H) (periplasm)
   3 H+ [periplasm] + L-Malate [periplasm] -> 3 H+ [cytosol] + L-Malate [cytosol]
   Genes: ECOR11_cds_2231 or ECOR11_cds_2501
   MetaNetX MNXR101371

184. Mannose-6-phosphate transport via phosphate antiport (periplasm)
   D-Mannose 6-phosphate [periplasm] + 2 Phosphate [cytosol] -> D-Mannose 6-phosphate [cytosol] + 2 Phosphate [periplasm]
   Genes: ECOR11_cds_3229
   MetaNetX MNXR101384

185. 2-O-alpha-mannosyl-D-glycerate transport via PEP:Pyr PTS (periplasm)
   2(alpha-D-Mannosyl)-D-glycerate [periplasm] + Phosphoenolpyruvate [cytosol] -> 2(alpha-D-Mannosyl-6-phosphate)-D-glycerate [cytosol] + Pyruvate [cytosol]
   Genes: ECOR11_cds_0175 and ECOR11_cds_0176 and ECOR11_cds_3846
   MetaNetX MNXR101394

186. D-mannose transport via PEP:Pyr PTS (periplasm)
   D-Mannose [periplasm] + Phosphoenolpyruvate [cytosol] -> D-Mannose 6-phosphate [cytosol] + Pyruvate [cytosol]
   Genes: ECOR11_cds_0176 or (ECOR11_cds_0175 and ECOR11_cds_0176 and ECOR11_cds_2181 and ECOR11_cds_2182 and ECOR11_cds_2183)
   MetaNetX MNXR101401

187. Methanol reversible transport via diffusion (periplasm)
   Methanol [periplasm] <-> Methanol [cytosol]
   Genes: none (spontaneous)
   Rhea 34871, 34872; MetaNetX MNXR101464

188. D-methionine transport via ABC system (periplasm)
   ATP [cytosol] + H2O [cytosol] + D-Methionine [periplasm] -> ADP [cytosol] + H+ [cytosol] + D-Methionine [cytosol] + Phosphate [cytosol]
   Genes: ECOR11_cds_2373 or (ECOR11_cds_0471 and ECOR11_cds_0473) or (ECOR11_cds_0472 and ECOR11_cds_2373) or (ECOR11_cds_0471 and ECOR11_cds_0472 and ECOR11_cds_0473)
   Rhea 29767, 29768; MetaNetX MNXR101472

189. 1-O-methyl-Beta-D-glucuronate transport via proton symport (periplasm)
   H+ [periplasm] + 1-O-methyl-Beta-D-glucuronate [periplasm] -> H+ [cytosol] + 1-O-methyl-Beta-D-glucuronate [cytosol]
   Genes: ECOR11_cds_1184

190. L-methionine S-oxide transport via ABC system (periplasm)
   ATP [cytosol] + H2O [cytosol] + L-Methionine Sulfoxide [periplasm] -> ADP [cytosol] + H+ [cytosol] + L-Methionine Sulfoxide [cytosol] + Phosphate [cytosol]
   MetaNetX MNXR101482

191. L-methionine R-oxide transport via ABC system (periplasm)
   ATP [cytosol] + H2O [cytosol] + L-methionine-R-sulfoxide [periplasm] -> ADP [cytosol] + H+ [cytosol] + L-methionine-R-sulfoxide [cytosol] + Phosphate [cytosol]
   MetaNetX MNXR138592

192. Magnesium transport in via proton symport (periplasm)
   H+ [periplasm] + Magnesium [periplasm] -> H+ [cytosol] + Magnesium [cytosol]
   Genes: ECOR11_cds_2985
   MetaNetX MNXR101553

193. Mannitol transport via PEP:Pyr PTS (periplasm)
   D-Mannitol [periplasm] + Phosphoenolpyruvate [cytosol] -> D-Mannitol 1-phosphate [cytosol] + Pyruvate [cytosol]
   Genes: ECOR11_cds_0176 or (ECOR11_cds_0175 and ECOR11_cds_0176 and ECOR11_cds_3540) or (ECOR11_cds_0175 and ECOR11_cds_0176 and ECOR11_cds_3085 and ECOR11_cds_3086) or (ECOR11_cds_0175 and ECOR11_cds_0176 and ECOR11_cds_1489 and ECOR11_cds_1490 and ECOR11_cds_1491)
   MetaNetX MNXR101677

194. Methanesulfonate transport via ABC system (periplasm)
   ATP [cytosol] + H2O [cytosol] + Methanesulfonate [periplasm] -> ADP [cytosol] + H+ [cytosol] + Methanesulfonate [cytosol] + Phosphate [cytosol]
   Genes: ECOR11_cds_0834 or ECOR11_cds_0836 or (ECOR11_cds_0834 and ECOR11_cds_0836) or (ECOR11_cds_0834 and ECOR11_cds_0837) or (ECOR11_cds_0834 and ECOR11_cds_0836 and ECOR11_cds_0837)
   MetaNetX MNXR101741

195. Passive diffusion
   M-Xylene [periplasm] <-> M-Xylene [cytosol]
   MetaNetX MNXR101794

196. Nicotinic acid transport via proton symport  periplasm
   H+ [periplasm] + Nicotinate [periplasm] -> H+ [cytosol] + Nicotinate [cytosol]
   MetaNetX MNXR101858

197. Ammonia transport out via proton antiport
   H+ [periplasm] + Ammonium [cytosol] -> H+ [cytosol] + Ammonium [periplasm]
   Genes: ECOR11_cds_1801

198. NMN permease (periplasm)
   NMN [periplasm] -> NMN [cytosol]
   Genes: ECOR11_cds_3875
   Rhea 28482, 28483; MetaNetX MNXR101972

199. Nitrate transport in via proton symport (periplasm)
   H+ [periplasm] + Nitrate [periplasm] -> H+ [cytosol] + Nitrate [cytosol]
   Genes: ECOR11_cds_3993
   MetaNetX MNXR101993

200. Oxaloacetate transport via proton symport 2 H  periplasm
   2 H+ [periplasm] + Oxaloacetate [periplasm] -> 2 H+ [cytosol] + Oxaloacetate [cytosol]
   Genes: ECOR11_cds_3383
   MetaNetX MNXR102101

201. Orotate transport via proton symport (2 H) (periplasm)
   2 H+ [periplasm] + Orotate [periplasm] -> 2 H+ [cytosol] + Orotate [cytosol]
   Genes: ECOR11_cds_3383
   Rhea 29347, 29348; MetaNetX MNXR102229

202. Phosphatidate transport via ABC system (n-C12:0, periplasm)
   ATP [cytosol] + H2O [cytosol] + 1,2-didodecanoyl-sn-glycerol 3-phosphate [cytosol] -> ADP [cytosol] + H+ [cytosol] + 1,2-didodecanoyl-sn-glycerol 3-phosphate [periplasm] + Phosphate [cytosol]
   Genes: ECOR11_cds_0857 or ECOR11_cds_1859
   MetaNetX MNXR102304

203. Phosphatidate transport via ABC system (n-C14:0, periplasm)
   ATP [cytosol] + H2O [cytosol] + 1,2-ditetradecanoyl-sn-glycerol 3-phosphate [cytosol] -> ADP [cytosol] + H+ [cytosol] + 1,2-ditetradecanoyl-sn-glycerol 3-phosphate [periplasm] + Phosphate [cytosol]
   Genes: ECOR11_cds_0857 or ECOR11_cds_1859
   MetaNetX MNXR102305

204. Phosphatidate transport via ABC system (n-C14:1, periplasm)
   ATP [cytosol] + H2O [cytosol] + 1,2-ditetradec-7-enoyl-sn-glycerol 3-phosphate [cytosol] -> ADP [cytosol] + H+ [cytosol] + 1,2-ditetradec-7-enoyl-sn-glycerol 3-phosphate [periplasm] + Phosphate [cytosol]
   Genes: ECOR11_cds_0857 or ECOR11_cds_1859
   MetaNetX MNXR102306

205. Phosphatidate transport via ABC system (n-C16:0, periplasm)
   ATP [cytosol] + H2O [cytosol] + 1,2-dihexadecanoyl-sn-glycerol 3-phosphate [cytosol] -> ADP [cytosol] + H+ [cytosol] + 1,2-dihexadecanoyl-sn-glycerol 3-phosphate [periplasm] + Phosphate [cytosol]
   Genes: ECOR11_cds_0857 or ECOR11_cds_1859
   MetaNetX MNXR102307

206. Phosphatidate transport via ABC system (n-C16:1, periplasm)
   ATP [cytosol] + H2O [cytosol] + 1,2-dihexadec-9-enoyl-sn-glycerol 3-phosphate [cytosol] -> ADP [cytosol] + H+ [cytosol] + 1,2-dihexadec-9-enoyl-sn-glycerol 3-phosphate [periplasm] + Phosphate [cytosol]
   Genes: ECOR11_cds_0857 or ECOR11_cds_1859
   MetaNetX MNXR102308

207. Phosphatidate transport via ABC system (n-C18:0, periplasm)
   ATP [cytosol] + H2O [cytosol] + 1,2-dioctadecanoyl-sn-glycerol 3-phosphate [cytosol] -> ADP [cytosol] + H+ [cytosol] + 1,2-dioctadecanoyl-sn-glycerol 3-phosphate [periplasm] + Phosphate [cytosol]
   Genes: ECOR11_cds_0857 or ECOR11_cds_1859
   MetaNetX MNXR102309

208. Phosphatidate transport via ABC system (n-C18:1, periplasm)
   ATP [cytosol] + H2O [cytosol] + 1,2-dioctadec-11-enoyl-sn-glycerol 3-phosphate [cytosol] -> ADP [cytosol] + H+ [cytosol] + 1,2-dioctadec-11-enoyl-sn-glycerol 3-phosphate [periplasm] + Phosphate [cytosol]
   Genes: ECOR11_cds_0857 or ECOR11_cds_1859
   MetaNetX MNXR102310

209. Phosphatidylethanolamine transport via ABC system (n-C12:0, periplasm)
   ATP [cytosol] + H2O [cytosol] + Phosphatidylethanolamine (didodecanoyl, n-C12:0) [cytosol] -> ADP [cytosol] + H+ [cytosol] + Phosphatidylethanolamine (didodecanoyl, n-C12:0) [periplasm] + Phosphate [cytosol]
   Genes: ECOR11_cds_0857 or ECOR11_cds_1859
   MetaNetX MNXR102441

210. Phosphatidylethanolamine transport via ABC system (n-C14:0, periplasm)
   ATP [cytosol] + H2O [cytosol] + Phosphatidylethanolamine (ditetradecanoyl, n-C14:0) [cytosol] -> ADP [cytosol] + H+ [cytosol] + Phosphatidylethanolamine (ditetradecanoyl, n-C14:0) [periplasm] + Phosphate [cytosol]
   Genes: ECOR11_cds_0857 or ECOR11_cds_1859
   MetaNetX MNXR102442

211. Phosphatidylethanolamine transport via ABC system (n-C14:1, periplasm)
   ATP [cytosol] + H2O [cytosol] + Phosphatidylethanolamine (ditetradec-7-enoyl, n-C14:1) [cytosol] -> ADP [cytosol] + H+ [cytosol] + Phosphatidylethanolamine (ditetradec-7-enoyl, n-C14:1) [periplasm] + Phosphate [cytosol]
   Genes: ECOR11_cds_0857 or ECOR11_cds_1859
   MetaNetX MNXR102443

212. Phosphatidylethanolamine transport via ABC system (n-C16:0, periplasm)
   ATP [cytosol] + H2O [cytosol] + Phosphatidylethanolamine (dihexadecanoyl, n-C16:0) [cytosol] -> ADP [cytosol] + H+ [cytosol] + Phosphatidylethanolamine (dihexadecanoyl, n-C16:0) [periplasm] + Phosphate [cytosol]
   Genes: ECOR11_cds_0857 or ECOR11_cds_1859
   MetaNetX MNXR102444

213. Phosphatidylethanolamine transport via ABC system (n-C16:1, periplasm)
   ATP [cytosol] + H2O [cytosol] + Phosphatidylethanolamine (dihexadec-9enoyl, n-C16:1) [cytosol] -> ADP [cytosol] + H+ [cytosol] + Phosphatidylethanolamine (dihexadec-9enoyl, n-C16:1) [periplasm] + Phosphate [cytosol]
   Genes: ECOR11_cds_0857 or ECOR11_cds_1859
   MetaNetX MNXR102445

214. Phosphatidylethanolamine transport via ABC system (n-C18:0, periplasm)
   ATP [cytosol] + H2O [cytosol] + Phosphatidylethanolamine (dioctadecanoyl, n-C18:0) [cytosol] -> ADP [cytosol] + H+ [cytosol] + Phosphatidylethanolamine (dioctadecanoyl, n-C18:0) [periplasm] + Phosphate [cytosol]
   Genes: ECOR11_cds_0857 or ECOR11_cds_1859
   MetaNetX MNXR102450

215. Phosphatidylethanolamine transport via ABC system (n-C18:1, periplasm)
   ATP [cytosol] + H2O [cytosol] + Phosphatidylethanolamine (dioctadec-11-enoyl, n-C18:1) [cytosol] -> ADP [cytosol] + H+ [cytosol] + Phosphatidylethanolamine (dioctadec-11-enoyl, n-C18:1) [periplasm] + Phosphate [cytosol]
   Genes: ECOR11_cds_0857 or ECOR11_cds_1859
   MetaNetX MNXR102459

216. Phosphatidylglycerol transport via ABC system (n-C12:0, periplasm)
   ATP [cytosol] + H2O [cytosol] + Phosphatidylglycerol (didodecanoyl, n-C12:0) [cytosol] -> ADP [cytosol] + H+ [cytosol] + Phosphatidylglycerol (didodecanoyl, n-C12:0) [periplasm] + Phosphate [cytosol]
   Genes: ECOR11_cds_0857 or ECOR11_cds_1859
   MetaNetX MNXR102516

217. Phosphatidylglycerol transport via ABC system (n-C14:0, periplasm)
   ATP [cytosol] + H2O [cytosol] + Phosphatidylglycerol (ditetradecanoyl, n-C14:0) [cytosol] -> ADP [cytosol] + H+ [cytosol] + Phosphatidylglycerol (ditetradecanoyl, n-C14:0) [periplasm] + Phosphate [cytosol]
   Genes: ECOR11_cds_0857 or ECOR11_cds_1859
   MetaNetX MNXR102517

218. Phosphatidylglycerol transport via ABC system (n-C14:1, periplasm)
   ATP [cytosol] + H2O [cytosol] + Phosphatidylglycerol (ditetradec-7-enoyl, n-C14:1) [cytosol] -> ADP [cytosol] + H+ [cytosol] + Phosphatidylglycerol (ditetradec-7-enoyl, n-C14:1) [periplasm] + Phosphate [cytosol]
   Genes: ECOR11_cds_0857 or ECOR11_cds_1859
   MetaNetX MNXR102518

219. Phosphatidylglycerol transport via ABC system (n-C16:0, periplasm)
   ATP [cytosol] + H2O [cytosol] + Phosphatidylglycerol (dihexadecanoyl, n-C16:0) [cytosol] -> ADP [cytosol] + H+ [cytosol] + Phosphatidylglycerol (dihexadecanoyl, n-C16:0) [periplasm] + Phosphate [cytosol]
   Genes: ECOR11_cds_0857 or ECOR11_cds_1859
   MetaNetX MNXR102519

220. Phosphatidylglycerol transport via ABC system (n-C16:1, periplasm)
   ATP [cytosol] + H2O [cytosol] + Phosphatidylglycerol (dihexadec-9-enoyl, n-C16:1) [cytosol] -> ADP [cytosol] + H+ [cytosol] + Phosphatidylglycerol (dihexadec-9-enoyl, n-C16:1) [periplasm] + Phosphate [cytosol]
   Genes: ECOR11_cds_0857 or ECOR11_cds_1859
   MetaNetX MNXR102520

221. Phosphatidylglycerol transport via ABC system (n-C18:0, periplasm)
   ATP [cytosol] + H2O [cytosol] + Phosphatidylglycerol (dioctadecanoyl, n-C18:0) [cytosol] -> ADP [cytosol] + H+ [cytosol] + Phosphatidylglycerol (dioctadecanoyl, n-C18:0) [periplasm] + Phosphate [cytosol]
   Genes: ECOR11_cds_0857 or ECOR11_cds_1859
   MetaNetX MNXR102521

222. Phosphatidylglycerol transport via ABC system (n-C18:1, periplasm)
   ATP [cytosol] + H2O [cytosol] + Phosphatidylglycerol (dioctadec-11-enoyl, n-C18:1) [cytosol] -> ADP [cytosol] + H+ [cytosol] + Phosphatidylglycerol (dioctadec-11-enoyl, n-C18:1) [periplasm] + Phosphate [cytosol]
   Genes: ECOR11_cds_0857 or ECOR11_cds_1859
   MetaNetX MNXR102524

223. Phosphatidylglycerophosphate transport via ABC system (n-C12:0, periplasm)
   ATP [cytosol] + H2O [cytosol] + Phosphatidylglycerophosphate (didodecanoyl, n-C12:0) [cytosol] -> ADP [cytosol] + H+ [cytosol] + Phosphatidylglycerophosphate (didodecanoyl, n-C12:0) [periplasm] + Phosphate [cytosol]
   Genes: ECOR11_cds_0857 or ECOR11_cds_1859
   MetaNetX MNXR102550

224. Phosphatidylglycerophosphate transport via ABC system (n-C14:0, periplasm)
   ATP [cytosol] + H2O [cytosol] + Phosphatidylglycerophosphate (ditetradecanoyl, n-C14:0) [cytosol] -> ADP [cytosol] + H+ [cytosol] + Phosphatidylglycerophosphate (ditetradecanoyl, n-C14:0) [periplasm] + Phosphate [cytosol]
   Genes: ECOR11_cds_0857 or ECOR11_cds_1859
   MetaNetX MNXR102551

225. Phosphatidylglycerophosphate transport via ABC system (n-C14:1, periplasm)
   ATP [cytosol] + H2O [cytosol] + Phosphatidylglycerophosphate (ditetradec-7-enoyl, n-C14:1) [cytosol] -> ADP [cytosol] + H+ [cytosol] + Phosphatidylglycerophosphate (ditetradec-7-enoyl, n-C14:1) [periplasm] + Phosphate [cytosol]
   Genes: ECOR11_cds_0857 or ECOR11_cds_1859
   MetaNetX MNXR102552

226. Phosphatidylglycerophosphate transport via ABC system (n-C16:0, periplasm)
   ATP [cytosol] + H2O [cytosol] + Phosphatidylglycerophosphate (dihexadecanoyl, n-C16:0) [cytosol] -> ADP [cytosol] + H+ [cytosol] + Phosphatidylglycerophosphate (dihexadecanoyl, n-C16:0) [periplasm] + Phosphate [cytosol]
   Genes: ECOR11_cds_0857 or ECOR11_cds_1859
   MetaNetX MNXR102553

227. Phosphatidylglycerophosphate transport via ABC system (n-C16:1, periplasm)
   ATP [cytosol] + H2O [cytosol] + Phosphatidylglycerophosphate (dihexadec-9-enoyl, n-C16:1) [cytosol] -> ADP [cytosol] + H+ [cytosol] + Phosphatidylglycerophosphate (dihexadec-9-enoyl, n-C16:1) [periplasm] + Phosphate [cytosol]
   Genes: ECOR11_cds_0857 or ECOR11_cds_1859
   MetaNetX MNXR102554

228. Phosphatidylglycerophosphate transport via ABC system (n-C18:0, periplasm)
   ATP [cytosol] + H2O [cytosol] + Phosphatidylglycerophosphate (dioctadecanoyl, n-C18:0) [cytosol] -> ADP [cytosol] + H+ [cytosol] + Phosphatidylglycerophosphate (dioctadecanoyl, n-C18:0) [periplasm] + Phosphate [cytosol]
   Genes: ECOR11_cds_0857 or ECOR11_cds_1859
   MetaNetX MNXR102555

229. Phosphatidylglycerophosphate transport via ABC system (n-C18:1, periplasm)
   ATP [cytosol] + H2O [cytosol] + Phosphatidylglycerophosphate (dioctadec-11-enoyl, n-C18:1) [cytosol] -> ADP [cytosol] + H+ [cytosol] + Phosphatidylglycerophosphate (dioctadec-11-enoyl, n-C18:1) [periplasm] + Phosphate [cytosol]
   Genes: ECOR11_cds_0857 or ECOR11_cds_1859
   MetaNetX MNXR102558

230. Pantothenate sodium symporter (periplasm)
   Sodium [periplasm] + (R)-Pantothenate [periplasm] -> Sodium [cytosol] + (R)-Pantothenate [cytosol]
   Genes: ECOR11_cds_2656
   Rhea 29927, 29928; MetaNetX MNXR103054

231. Na+/Propionate symporter (periplasm)
   Sodium [periplasm] + Propionate (n-C3:0) [periplasm] -> Sodium [cytosol] + Propionate (n-C3:0) [cytosol]
   Genes: ECOR11_cds_0751
   MetaNetX MNXR103093

232. 3-phenylpropionate transport via proton symport, reversible (periplasm)
   H+ [periplasm] + Phenylpropanoate [periplasm] -> H+ [cytosol] + Phenylpropanoate [cytosol]
   Genes: ECOR11_cds_0058
   MetaNetX MNXR103135

233. L-Prolinylglycine (Pro-Gly) transport via ABC system (periplasm)
   ATP [cytosol] + H2O [cytosol] + L-Prolinylglycine [periplasm] -> ADP [cytosol] + H+ [cytosol] + Phosphate [cytosol] + L-Prolinylglycine [cytosol]
   Genes: (ECOR11_cds_2930 and ECOR11_cds_2932 and ECOR11_cds_2933) or (ECOR11_cds_2930 and ECOR11_cds_2932 and ECOR11_cds_2934) or (ECOR11_cds_1862 and ECOR11_cds_2930 and ECOR11_cds_2932 and ECOR11_cds_2933) or (ECOR11_cds_3364 and ECOR11_cds_3365 and ECOR11_cds_3366 and ECOR11_cds_3367 and ECOR11_cds_3368)
   MetaNetX MNXR103190

Subsystem: Transport, Inner Membrane